Path2Models BMID000000140456: Phenylalanine, tyrosine and tryptophan biosynthesis
Organism: Streptococcus pneumoniae (strain JJA)
24 reactions and 36 genes.
The model assigns no subsystems; reactions are grouped by the KEGG pathway of their KEGG reaction, so a group may be only a fragment of its pathway. Arrows are two-way because the pipeline did not curate directions.

1. L-serine hydro-lyase [adding 1-C-(indol-3-yl)glycerol 3-phosphate; L-tryptophan and glyceraldehyde-3-phosphate-forming] (MNXR5139_i), EC 4.2.1.20
   H2O + D-glyceraldehyde 3-phosphate + L-tryptophan zwitterion <=> L-serine + (1S,2R)-1-C-(indol-3-yl)glycerol 3-phosphate(2-)  (intracellular)
   Genes: SPJ_1719 or SPJ_1720 or MetaCyc_GI12_1688_MONOMER or MetaCyc_GI12_1689_MONOMER

2. (1S,2R)-1-C-(indol-3-yl)glycerol 3-phosphate D-glyceraldehyde-3-phosphate-lyase (MNXR5141_i), EC 4.1.2.8, 4.2.1.20
   indole + D-glyceraldehyde 3-phosphate <=> (1S,2R)-1-C-(indol-3-yl)glycerol 3-phosphate(2-)  (intracellular)
   Genes: SPJ_1719 or MetaCyc_GI12_1688_MONOMER or MetaCyc_GI12_1689_MONOMER

3. 1-(2-Carboxyphenylamino)-1-deoxy-D-ribulose-5-phosphate carboxy-lyase(cyclizing) (MNXR3091_i), EC 4.1.1.48
   H(+) + 1-(2-carboxylatophenylamino)-1-deoxy-D-ribulose 5-phosphate(3-) <=> CO(2) + H2O + (1S,2R)-1-C-(indol-3-yl)glycerol 3-phosphate(2-)  (intracellular)
   Genes: SPJ_1722 or MetaCyc_GI12_1691_MONOMER

4. prephenate hydro-lyase (decarboxylating; phenylpyruvate-forming) (MNXR4404_i), EC 1.3.1.12, 4.2.1.51, 4.2.1.91
   H(+) + prephenate <=> CO(2) + H2O + keto-phenylpyruvate  (intracellular)
   Genes: SPJ_1269 or MetaCyc_GI12_1245_MONOMER

5. L-arogenate hydro-lyase (decarboxylating; L-phenylalanine-forming) (MNXR8552_i), EC 4.2.1.51, 4.2.1.91
   H(+) + L-arogenate(1-) <=> CO(2) + H2O + L-phenylalanine  (intracellular)
   Genes: SPJ_1269

6. Prephenate:NAD+ oxidoreductase(decarboxylating) (MNXR4402_i), EC 1.3.1.12, 1.3.1.43, 1.3.1.52
   prephenate + NAD(+) <=> NADH(2-) + CO(2) + 3-(4-hydroxyphenyl)pyruvate  (intracellular)
   Genes: SPJ_1273 or MetaCyc_GI12_1249_MONOMER

7. Prephenate:NADP+ oxidoreductase(decarboxylating) (MNXR4403_i), EC 1.3.1.13, 1.3.1.43
   CO(2) + 3-(4-hydroxyphenyl)pyruvate + NADPH <=> NADP(+) + prephenate  (intracellular)
   Genes: SPJ_1273

8. Shikimate:NADP+ 3-oxidoreductase (MNXR55917_i), EC 1.1.1.25, 1.1.1.282
   H(+) + NADPH + 3-Dehydroshikimate <=> NADP(+) + shikimate  (intracellular)
   Genes: SPJ_1276 or MetaCyc_GI12_1252_MONOMER

9. ATP:shikimate 3-phosphotransferase (MNXR4842_i), EC 2.7.1.71
   H(+) + 3-phosphoshikimate + ADP <=> ATP + shikimate  (intracellular)
   Genes: SPJ_1270 or MetaCyc_GI12_1246_MONOMER

10. Shikimate:pyrroloquinoline-quinone 3-oxidoreductase (MNXR59365_i), EC 1.1.5.8, 1.1.99.25
   3-Dehydroshikimate + pyrroloquinoline quinol(3-) <=> pyrroloquinoline quinone + shikimate  (intracellular)
   Genes: SPJ_1276

11. shikimate:NAD+ 3-oxidoreductase (MNXR56274_i), EC 1.1.1.-, 1.1.1.25, 1.1.1.282
   H(+) + NADH(2-) + 3-Dehydroshikimate <=> shikimate + NAD(+)  (intracellular)
   Genes: SPJ_1276

12. Chorismate pyruvatemutase (MNXR1159_i), EC 5.4.99.5
   chorismate(2-) <=> prephenate  (intracellular)
   Genes: SPJ_1212 or MetaCyc_GI12_1245_MONOMER

13. L-tyrosine:2-oxoglutarate aminotransferase (MNXR32524_i), EC 2.6.1.1, 2.6.1.5, 2.6.1.57, 2.6.1.9
   2-oxoglutarate + L-tyrosine zwitterion <=> 3-(4-hydroxyphenyl)pyruvate + L-glutamate  (intracellular)

14. Chorismate pyruvate-lyase (amino-accepting) (MNXR32743_i), EC 4.1.3.27
   H(+) + anthranilate + pyruvate + L-glutamate <=> chorismate(2-) + L-glutamine zwitterion  (intracellular)
   Genes: SPJ_1724 or SPJ_1725 or MetaCyc_GI12_1694_MONOMER

15. 5-O-(1-Carboxyvinyl)-3-phosphoshikimate phosphate-lyase (chorismate-forming) (MNXR1160_i), EC 4.2.3.5
   chorismate(2-) + phosphate <=> 5-O-(1-carboxylatovinyl)-3-phosphonatoshikimate  (intracellular)
   Genes: SPJ_1274 or MetaCyc_GI12_1250_MONOMER

16. Phosphoenolpyruvate:3-phosphoshikimate 5-O-(1-carboxyvinyl)-transferase (MNXR4464_i), EC 2.5.1.19
   3-phosphoshikimate + phosphoenolpyruvate <=> 5-O-(1-carboxylatovinyl)-3-phosphonatoshikimate + phosphate  (intracellular)
   Genes: SPJ_1271 or MetaCyc_GI12_1247_MONOMER

17. chorismate pyruvate-lyase (amino-accepting; anthranilate-forming) (MNXR729_i), EC 4.1.3.27
   H(+) + anthranilate + H2O + pyruvate <=> NH4(+) + chorismate(2-)  (intracellular)
   Genes: SPJ_1724 or SPJ_1725

18. L-Phenylalanine:2-oxoglutarate aminotransferase (MNXR32168_i), EC 2.6.1.1, 2.6.1.24, 2.6.1.42, 2.6.1.5, 2.6.1.57, 2.6.1.58, 2.6.1.60, 2.6.1.7, 2.6.1.9
   2-oxoglutarate + L-phenylalanine <=> keto-phenylpyruvate + L-glutamate  (intracellular)
   Genes: MetaCyc_GI12_1418_MONOMER or MetaCyc_GI12_58_MONOMER

19. L-serine hydro-lyase (adding indole; L-tryptophan-forming) (MNXR5140_i), EC 4.2.1.122, 4.2.1.20
   H2O + L-tryptophan zwitterion <=> indole + L-serine  (intracellular)
   Genes: SPJ_1720 or SPJ_1719 or MetaCyc_GI12_1688_MONOMER or MetaCyc_GI12_1689_MONOMER

20. Phosphoenolpyruvate:D-erythrose-4-phosphate C-(1-carboxyvinyl)transferase (phosphate hydrolysing, 2-carboxy-2-oxoethyl-forming) (MNXR1486_i), EC 2.5.1.54, 4.1.2.15
   H2O + D-erythrose 4-phosphate(2-) + phosphoenolpyruvate <=> 7-phospho-2-dehydro-3-deoxy-D-arabino-heptonate + phosphate  (intracellular)
   Genes: SPJ_1593 or SPJ_1594 or MetaCyc_GI12_1564_MONOMER or MetaCyc_GI12_1563_MONOMER

21. 2-Dehydro-3-deoxy-D-arabino-heptonate 7-phosphate phosphate-lyase (cyclyzing) (MNXR1594_i), EC 4.2.3.4, 4.6.1.3
   (-)-3-dehydroquinate + phosphate <=> 7-phospho-2-dehydro-3-deoxy-D-arabino-heptonate  (intracellular)
   Genes: SPJ_1275 or MetaCyc_GI12_1251_MONOMER

22. N-(5-Phospho-D-ribosyl)anthranilate:pyrophosphate phosphoribosyl-transferase (MNXR55047_i), EC 2.4.2.18
   anthranilate + 5-phosphoribosyl diphosphate <=> diphosphate(3-) + N-(5-phosphonato-beta-D-ribosyl)anthranilate  (intracellular)
   Genes: SPJ_1723 or MetaCyc_GI12_1692_MONOMER

23. N-(5-Phospho-beta-D-ribosyl)anthranilate ketol-isomerase (MNXR4422_i), EC 5.3.1.24
   N-(5-phosphonato-beta-D-ribosyl)anthranilate <=> 1-(2-carboxylatophenylamino)-1-deoxy-D-ribulose 5-phosphate(3-)  (intracellular)
   Genes: SPJ_1721 or MetaCyc_GI12_1690_MONOMER

24. 3-Dehydroquinate hydro-lyase (MNXR55233_i), EC 4.2.1.10
   H2O + 3-Dehydroshikimate <=> (-)-3-dehydroquinate  (intracellular)
   Genes: SPJ_1277 or MetaCyc_GI12_1253_MONOMER